One subsystem of matlab (sysbiolux/ISB705MetabolicNetworkModeling), a genome-scale metabolic model of Homo sapiens: 14 reactions and 4 genes.

- Hydrogen Ion + NADH + 4-Hydroxyphenylpyruvic acid -> NAD + Hydroxyphenyllactic acid in the mitochondrion. 3- (4-Hydroxyphenyl-)Lactate Formation (EC 1.1.1.222, 1.1.1.237), no gene assigned.
- Hydroxyphenyllactic acid -> H2O + 4-Hydroxycinnamic acid in the mitochondrion. 4-Hydroxycinnamate Formation (EC 4.2.1.-), no gene assigned.
- CoA + ATP + 4-Hydroxycinnamic acid -> P-Coumaroyl Coenzyme A + AMP + Pyrophosphate in the mitochondrion. P-Coumaroyl Coenzyme A Formation (EC 6.2.1.12), no gene assigned.
- H2O + NAD + CoA + P-Coumaroyl Coenzyme A -> Hydrogen Ion + NADH + 4-hydroxybenzoyl-CoA + Acetyl-CoA in the mitochondrion. 4-Hydroxybenzoyl Coenzyme A Formation, no gene assigned.
- H2O + 4-hydroxybenzoyl-CoA -> Hydrogen Ion + CoA + 4-Hydroxybenzoic acid in the mitochondrion. 4-Hydroxybenzoate Formation (EC 3.1.2.23), no gene assigned.
- 4-Hydroxybenzoic acid + All Trans Decaprenyl Diphosphate -> 3-Decaprenyl-4-Hydroxybenzoate + Pyrophosphate in the mitochondrion. Hydroxybenzoate Decaprenyltransferase (EC 2.5.1.39), encoded by COQ2.
- Oxygen + Hydrogen Ion + NADH + 3-Decaprenyl-4-Hydroxybenzoate -> H2O + NAD + "3,4-dihydroxy-5-all-trans-decaprenylbenzoate" in the mitochondrion. Hydroxylation of 3-Decaprenyl-4-Hydroxybenzoate (NADH), no gene assigned.
- "3,4-dihydroxy-5-all-trans-decaprenylbenzoate" + S-Adenosylmethionine -> Hydrogen Ion + S-Adenosylhomocysteine + 3-methoxy-4-hydroxy-5-all-trans-decaprenylbenzoate in the mitochondrion. Dihydroxydecaprenylbenzoate Methyltransferase, encoded by COQ3.
- Hydrogen Ion + 3-methoxy-4-hydroxy-5-all-trans-decaprenylbenzoate -> CO2 + 2-Decaprenyl-6-methoxyphenol in the mitochondrion. 3-Decaprenyl-4-Hydroxy-5-Methoxybenzoate Decarboxylation (EC 4.1.1.-), no gene assigned.
- Oxygen + 2-Decaprenyl-6-methoxyphenol -> H2O + "2-Decaprenyl-6-methoxy-1,4-benzoquinone" in the mitochondrion. Ubiquinone Biosynthesis Monooxgenase Coq6, encoded by COQ6 or COQ6.
- S-Adenosylmethionine + "2-Decaprenyl-6-methoxy-1,4-benzoquinone" -> Hydrogen Ion + S-Adenosylhomocysteine + "2-Decaprenyl-6-methoxy-3-methyl-1,4-benzoquinone" in the mitochondrion. Ubiquinone Biosynthesis Methyltransferase Coq5, no gene assigned.
- Oxygen + Hydrogen Ion + NADPH + "2-Decaprenyl-6-methoxy-3-methyl-1,4-benzoquinone" -> H2O + NADP + "2-Decaprenyl-5-Hydroxy-6-Methoxy-3-Methyl-1,4-Benzoquinone" in the mitochondrion. Ubiquinone Biosynthesis Coq7, encoded by COQ7.
- S-Adenosylmethionine + "2-Decaprenyl-5-Hydroxy-6-Methoxy-3-Methyl-1,4-Benzoquinone" -> Hydrogen Ion + S-Adenosylhomocysteine + Ubiquinone-1 in the mitochondrion. Methyltransferase Coq3, encoded by COQ3.
- Oxygen + Hydrogen Ion + NADPH + 3-Decaprenyl-4-Hydroxybenzoate -> H2O + NADP + "3,4-dihydroxy-5-all-trans-decaprenylbenzoate" in the mitochondrion. Hydroxylation of 3-Decaprenyl-4-Hydroxybenzoate (NADPH), no gene assigned.

Subsystem: Ubiquinone synthesis